Metabolic pathways - Aerococcus sp. Group 1 (part 4 of 4)
KEGG pathway aur01100
Organism: Aerococcus sp. Group 1 (Prokaryotes > Bacteria > Bacilli > Aerococcus)
Projected from a reference pathway through KEGG orthologs, so not all of it need apply to this organism.
Only part of this genome's gene assignments is listed here.

Further reactions:
- dGDP <=> dGTP. dGTP + Pyruvate <=> dGDP + Phosphoenolpyruvate (R01858, EC 2.7.1.40). Catalysed by pyruvate kinase: pyk.
- dCDP <=> dCMP. ATP + dCMP <=> ADP + dCDP (R01665, EC 2.7.4.25). Catalysed by CMP/dCMP kinase: cmk.
- Links Enzyme N6-(lipoyl)lysine + 4-Methyl-2-oxopentanoate and [Dihydrolipoyllysine-residue (2-methylpropanoyl)transferase] S-(3-methylbutanoyl)dihydrolipoyllysine. 4-Methyl-2-oxopentanoate + Enzyme N6-(lipoyl)lysine <=> [Dihydrolipoyllysine-residue (2-methylpropanoyl)transferase] S-(3-methylbutanoyl)dihydrolipoyllysine + CO2 (R01702, EC 1.2.4.4). Catalysed by 2-oxoisovalerate dehydrogenase E1 component subunit alpha: HMPREF9243_2050; 2-oxoisovalerate dehydrogenase E1 component subunit beta: HMPREF9243_2051.
- L-Alanine <=> Pyruvate. L-Alanine + NAD+ + H2O <=> Pyruvate + Ammonia + NADH + H+ (R00396, EC 1.4.1.1). Catalysed by alanine dehydrogenase: ald (HMPREF9243_1273).
- L-Alanine <=> D-Alanine (R00401, EC 5.1.1.1). Catalysed by alanine racemase: alr (HMPREF9243_1633).
- 4-Guanidinobutanamide <=> 4-Guanidinobutanoate. 4-Guanidinobutanamide + H2O <=> 4-Guanidinobutanoate + Ammonia (R03180, EC 3.5.1.4). Catalysed by amidase: HMPREF9243_1819.
- Indole <=> L-Tryptophan. L-Serine + Indole <=> L-Tryptophan + H2O (R00674, EC 4.2.1.20). Catalysed by tryptophan synthase alpha chain: trpA; tryptophan synthase beta chain: trpB.
- Pyridoxamine phosphate <=> Pyridoxamine. ATP + Pyridoxamine <=> ADP + Pyridoxamine phosphate (R02493, EC 2.7.1.35). Catalysed by pyridoxine kinase: HMPREF9243_0666.
- O-Phospho-L-serine <=> L-Cysteine. O-Phospho-L-serine + Hydrogen sulfide <=> L-Cysteine + Orthophosphate (R07274, EC 2.5.1.47). Catalysed by cysteine synthase: HMPREF9243_0499, cysK.
- Thymidine <=> dTMP. ATP + Thymidine <=> ADP + dTMP (R01567, EC 2.7.1.21). Catalysed by thymidine kinase: tdk (HMPREF9243_1267).
- Biotin <=> Biotinyl-5'-AMP. ATP + Biotin <=> Diphosphate + Biotinyl-5'-AMP (R01074, EC 6.3.4.15). Catalysed by BirA family transcriptional regulator, biotin operon repressor / biotin---[acetyl-CoA-carboxylase] ligase: HMPREF9243_1714.
- Biotinyl-5'-AMP <=> Holo-[carboxylase]. Biotinyl-5'-AMP + Apo-[carboxylase] <=> AMP + Holo-[carboxylase] (R05145, EC 6.3.4.15). Catalysed by BirA family transcriptional regulator, biotin operon repressor / biotin---[acetyl-CoA-carboxylase] ligase: HMPREF9243_1714.
- Starch <=> Dextrin. Starch <=> Dextrin + Maltose (R02112, EC 3.2.1.1, 3.2.1.133). Catalysed by alpha-amylase: HMPREF9243_0995; cyclomaltodextrinase / maltogenic alpha-amylase / neopullulanase: HMPREF9243_0376.
- Cyclomaltodextrin <=> Maltodextrin. Cyclomaltodextrin + H2O <=> Maltodextrin (R03122, EC 3.2.1.54). Catalysed by cyclomaltodextrinase / maltogenic alpha-amylase / neopullulanase: HMPREF9243_0376.
- Maltodextrin <=> Maltose. Maltodextrin + H2O <=> Maltose (R11262, EC 3.2.1.1, 3.2.1.133). Catalysed by alpha-amylase: HMPREF9243_0995; cyclomaltodextrinase / maltogenic alpha-amylase / neopullulanase: HMPREF9243_0376.
- Tetrahydrobiopterin <=> 7,8-Dihydrobiopterin. Tetrahydrobiopterin + NADP+ <=> 7,8-Dihydrobiopterin + NADPH + H+ (R11765, EC 1.5.1.3). Catalysed by dihydrofolate reductase: folA.
- Reduced FMN <=> FMN. Reduced FMN + NADP+ <=> FMN + NADPH + H+ (R05706, EC 1.5.1.38). Catalysed by FMN reductase: HMPREF9243_0928.
- Propanoate <=> Propanoyl-CoA. Acetyl-CoA + Propanoate <=> Acetate + Propanoyl-CoA (R00928, EC 2.8.3.1). Catalysed by propionate CoA-transferase: HMPREF9243_1161.
- Propanoate <=> Propanoyl phosphate. ATP + Propanoate <=> ADP + Propanoyl phosphate (R01353, EC 2.7.2.1). Catalysed by acetate kinase: ackA.
- D-Tagatose 6-phosphate <=> D-Tagatose 1,6-bisphosphate. D-Tagatose 6-phosphate + ATP <=> D-Tagatose 1,6-bisphosphate + ADP (R03236, EC 2.7.1.11). Catalysed by 6-phosphofructokinase 1: pfkA.
- D-Tagatose 1,6-bisphosphate <=> D-Glyceraldehyde 3-phosphate. D-Tagatose 1,6-bisphosphate <=> Glycerone phosphate + D-Glyceraldehyde 3-phosphate (R01069, EC 4.1.2.40). Catalysed by tagatose 1,6-diphosphate aldolase GatY/KbaY: gatY (HMPREF9243_0268).
- D-Tagatose 6-phosphate <=> D-Tagatose 1,6-bisphosphate. CTP + D-Tagatose 6-phosphate <=> CDP + D-Tagatose 1,6-bisphosphate (R03237, EC 2.7.1.11). Catalysed by 6-phosphofructokinase 1: pfkA.
- D-Tagatose 6-phosphate <=> D-Tagatose 1,6-bisphosphate. UTP + D-Tagatose 6-phosphate <=> UDP + D-Tagatose 1,6-bisphosphate (R03238, EC 2.7.1.11). Catalysed by 6-phosphofructokinase 1: pfkA.
- D-Tagatose 6-phosphate <=> D-Tagatose 1,6-bisphosphate. ITP + D-Tagatose 6-phosphate <=> IDP + D-Tagatose 1,6-bisphosphate (R03239, EC 2.7.1.11). Catalysed by 6-phosphofructokinase 1: pfkA.
- myo-Inositol 4-phosphate <=> myo-Inositol. myo-Inositol 4-phosphate + H2O <=> myo-Inositol + Orthophosphate (R01186, EC 3.1.3.25). Catalysed by myo-inositol-1(or 4)-monophosphatase: HMPREF9243_0116, HMPREF9243_0996, HMPREF9243_1590.
- 4-Aminobutyraldehyde <=> 4-Aminobutanoate. 4-Aminobutyraldehyde + NADP+ + H2O <=> 4-Aminobutanoate + NADPH + H+ (R01986, EC 1.2.1.3). Catalysed by aldehyde dehydrogenase (NAD+): HMPREF9243_1132, HMPREF9243_1816.
- 4-Aminobutyraldehyde <=> 4-Aminobutanoate. 4-Aminobutyraldehyde + NAD+ + H2O <=> 4-Aminobutanoate + NADH + H+ (R02549, EC 1.2.1.3). Catalysed by aldehyde dehydrogenase (NAD+): HMPREF9243_1132, HMPREF9243_1816.
- 3,4-Dihydroxymandelaldehyde <=> 3,4-Dihydroxyphenylethyleneglycol. 3,4-Dihydroxyphenylethyleneglycol + NAD+ <=> 3,4-Dihydroxymandelaldehyde + NADH + H+ (R04880, EC 1.1.1.1). Catalysed by acetaldehyde dehydrogenase / alcohol dehydrogenase: HMPREF9243_0076.
- Creatinine <=> N-Methylhydantoin. Creatinine + H2O <=> N-Methylhydantoin + Ammonia (R02922, EC 3.5.4.21). Catalysed by cytosine/creatinine deaminase: HMPREF9243_0572.
- 3'-Phosphoadenylyl sulfate <=> Adenylyl sulfate. 3'-Phosphoadenylyl sulfate + H2O <=> Adenylyl sulfate + Orthophosphate (R00508, EC 3.1.3.7). Catalysed by bifunctional oligoribonuclease and PAP phosphatase NrnA: HMPREF9243_1514.
- Galactitol <=> Galactitol 1-phosphate. Galactitol + Protein N(pi)-phospho-L-histidine <=> Galactitol 1-phosphate + Protein histidine (R05570, EC 2.7.1.200). Catalysed by galactitol PTS system EIIA component: HMPREF9243_0249; galactitol PTS system EIIB component: HMPREF9243_0251; galactitol PTS system EIIC component: HMPREF9243_0250.
- Raffinose <=> Melibiose. Raffinose + H2O <=> Melibiose + D-Fructose (R02410, EC 3.2.1.26). Catalysed by beta-fructofuranosidase: HMPREF9243_0637.
- Stachyose <=> D-Gal alpha 1->6D-Gal alpha 1->6D-Glucose. Stachyose + H2O <=> D-Gal alpha 1->6D-Gal alpha 1->6D-Glucose + D-Fructose (R03635, EC 3.2.1.26). Catalysed by beta-fructofuranosidase: HMPREF9243_0637.
- sn-Glycerol 3-phosphate <=> Glycerone phosphate. sn-Glycerol 3-phosphate + NAD+ <=> Glycerone phosphate + NADH + H+ (R00842, EC 1.1.1.94). Catalysed by glycerol-3-phosphate dehydrogenase (NAD(P)+): gpsA (HMPREF9243_0344).
- sn-Glycerol 3-phosphate <=> Glycerone phosphate. sn-Glycerol 3-phosphate + NADP+ <=> Glycerone phosphate + NADPH + H+ (R00844, EC 1.1.1.94). Catalysed by glycerol-3-phosphate dehydrogenase (NAD(P)+): gpsA.
- sn-Glycerol 3-phosphate <=> Glycerone phosphate. sn-Glycerol 3-phosphate + Oxygen <=> Glycerone phosphate + Hydrogen peroxide (R00846, EC 1.1.3.21). Catalysed by alpha-glycerophosphate oxidase: HMPREF9243_0955.
- sn-Glycerol 3-phosphate <=> Glycerol. ATP + Glycerol <=> ADP + sn-Glycerol 3-phosphate (R00847, EC 2.7.1.30). Catalysed by glycerol kinase: glpK (HMPREF9243_0954).
- 1,2-Diacyl-sn-glycerol <=> 1,2-Diacyl-3-alpha-D-glucosyl-sn-glycerol. UDP-glucose + 1,2-Diacyl-sn-glycerol <=> UDP + 1,2-Diacyl-3-alpha-D-glucosyl-sn-glycerol (R10850, EC 2.4.1.337). Catalysed by 1,2-diacylglycerol 3-alpha-glucosyltransferase: HMPREF9243_1440.
- N-Acetyl-D-glucosamine 6-phosphate <=> D-Glucosamine 6-phosphate. N-Acetyl-D-glucosamine 6-phosphate + H2O <=> D-Glucosamine 6-phosphate + Acetate (R02059, EC 3.5.1.25). Catalysed by N-acetylglucosamine-6-phosphate deacetylase: nagA (HMPREF9243_0730).
- N-Acetyl-D-glucosamine 6-phosphate <=> N-Acetyl-D-mannosamine 6-phosphate (R02087, EC 5.1.3.9). Catalysed by N-acylglucosamine-6-phosphate 2-epimerase: HMPREF9243_0728.
- Ethylene glycol <=> Glycolaldehyde. Ethylene glycol + NAD+ <=> Glycolaldehyde + NADH + H+ (R01781, EC 1.1.1.77). Catalysed by lactaldehyde reductase: fucO (HMPREF9243_0028).
- CDP-diacylglycerol <=> Phosphatidylglycerophosphate. CDP-diacylglycerol + sn-Glycerol 3-phosphate <=> CMP + Phosphatidylglycerophosphate (R01801, EC 2.7.8.5). Catalysed by CDP-diacylglycerol---glycerol-3-phosphate 3-phosphatidyltransferase: pgsA (HMPREF9243_1389).
- Phosphatidylglycerophosphate <=> Phosphatidylglycerol. Phosphatidylglycerophosphate + H2O <=> Phosphatidylglycerol + Orthophosphate (R02029, EC 3.1.3.27). Catalysed by phosphatidylglycerophosphatase: yqeG (HMPREF9243_1435).
- D-Glucose 6-phosphate <=> D-Glucose. ATP + D-Glucose <=> ADP + D-Glucose 6-phosphate (R00299, EC 2.7.1.2). Catalysed by glucokinase: HMPREF9243_1504.
- D-Glucose 6-phosphate <=> D-Fructose 6-phosphate (R00771, EC 5.3.1.9). Catalysed by glucose-6-phosphate isomerase: pgi.
- Cys-Gly <=> Glycine + L-Cysteine. Cys-Gly + H2O <=> L-Cysteine + Glycine (R00899, EC 3.4.11.1, 3.4.11.2). Catalysed by leucyl aminopeptidase: HMPREF9243_1723; aminopeptidase N: HMPREF9243_0893.
- R-S-Cysteinylglycine <=> S-Substituted L-cysteine. R-S-Cysteinylglycine + H2O <=> S-Substituted L-cysteine + Glycine (R04951, EC 3.4.11.1, 3.4.11.2). Catalysed by leucyl aminopeptidase: HMPREF9243_1723; aminopeptidase N: HMPREF9243_0893.
- Glutathione disulfide <=> Glutathione. 2 Glutathione + NADP+ <=> Glutathione disulfide + NADPH + H+ (R00115, EC 1.8.1.7). Catalysed by glutathione reductase (NADPH): gor (HMPREF9243_0921).
- Peptide <=> L-Proline. Peptide + H2O <=> L-Proline + Peptide (R00135, EC 3.4.11.5). Catalysed by proline iminopeptidase: pip (HMPREF9243_1065).
- 4-Hydroxy-2-oxoglutarate <=> Glyoxylate. 4-Hydroxy-2-oxoglutarate <=> Pyruvate + Glyoxylate (R00470, EC 4.1.3.42). Catalysed by 2-dehydro-3-deoxyphosphogluconate aldolase / (4S)-4-hydroxy-2-oxoglutarate aldolase: eda.
- L-Asparagine <=> L-Aspartate. L-Asparagine + H2O <=> L-Aspartate + Ammonia (R00485, EC 3.5.1.1). Catalysed by L-asparaginase: HMPREF9243_0013.
- Ethanol <=> Acetaldehyde. Ethanol + NAD+ <=> Acetaldehyde + NADH + H+ (R00754, EC 1.1.1.1). Catalysed by acetaldehyde dehydrogenase / alcohol dehydrogenase: HMPREF9243_0076.
- D-Ribose <=> D-Ribose 5-phosphate. ATP + D-Ribose <=> ADP + D-Ribose 5-phosphate (R01051, EC 2.7.1.15). Catalysed by ribokinase: HMPREF9243_0900.
- ADP-ribose <=> D-Ribose 5-phosphate. ADP-ribose + H2O <=> AMP + D-Ribose 5-phosphate (R01054, EC 3.6.1.13, 3.6.1.-). Catalysed by ADP-ribose diphosphatase: HMPREF9243_1402.
- Butanal <=> Butanoyl-CoA. Butanal + CoA + NAD+ <=> Butanoyl-CoA + NADH + H+ (R01172, EC 1.2.1.10). Catalysed by acetaldehyde dehydrogenase / alcohol dehydrogenase: HMPREF9243_0076.
- 5-Methylcytosine <=> Thymine. 5-Methylcytosine + H2O <=> Thymine + Ammonia (R01411, EC 3.5.4.1). Catalysed by cytosine/creatinine deaminase: HMPREF9243_0572.
- Cob(I)alamin <=> Cobamide coenzyme. ATP + Cob(I)alamin <=> Triphosphate + Cobamide coenzyme (R01492, EC 2.5.1.17). Catalysed by cob(I)alamin adenosyltransferase: HMPREF9243_0416, HMPREF9243_1728.
- (R)-S-Lactoylglutathione <=> (R)-Lactate. (R)-S-Lactoylglutathione + H2O <=> Glutathione + (R)-Lactate (R01736, EC 3.1.2.6). Catalysed by hydroxyacylglutathione hydrolase: HMPREF9243_1066.
- O-Acetyl-L-homoserine <=> L-Homoserine. Acetyl-CoA + L-Homoserine <=> CoA + O-Acetyl-L-homoserine (R01776, EC 2.3.1.31). Catalysed by homoserine O-succinyltransferase/O-acetyltransferase: metA.
- O-Acetyl-L-homoserine <=> L-Homocysteine. O-Acetyl-L-homoserine + Thiosulfate + Thioredoxin + H+ <=> L-Homocysteine + Sulfite + Thioredoxin disulfide + Acetate (R02026). Catalysed by cystathionine gamma-synthase: HMPREF9243_0054.
- Imidazole-4-acetaldehyde <=> Imidazole-4-acetate. Imidazole-4-acetaldehyde + NAD+ + H2O <=> Imidazole-4-acetate + NADH + H+ (R04065, EC 1.2.1.3). Catalysed by aldehyde dehydrogenase (NAD+): HMPREF9243_1132, HMPREF9243_1816.
- D-Mannitol 1-phosphate <=> D-Fructose 6-phosphate. D-Mannitol 1-phosphate + NAD+ <=> D-Fructose 6-phosphate + NADH + H+ (R00758, EC 1.1.1.17). Catalysed by mannitol-1-phosphate 5-dehydrogenase: HMPREF9243_1806.
- Propane-1,2-diol <=> (S)-Lactaldehyde. Propane-1,2-diol + NAD+ <=> (S)-Lactaldehyde + NADH + H+ (R02257, EC 1.1.1.77). Catalysed by lactaldehyde reductase: fucO.
- Nicotinamide D-ribonucleotide <=> NAD+. ATP + Nicotinamide D-ribonucleotide <=> Diphosphate + NAD+ (R00137, EC 2.7.7.18). Catalysed by nicotinate-nucleotide adenylyltransferase: nadD.
- Deoxyuridine <=> dUMP. ATP + Deoxyuridine <=> ADP + dUMP (R02099, EC 2.7.1.21). Catalysed by thymidine kinase: tdk.
- (R)-S-Lactoylglutathione <=> Methylglyoxal. (R)-S-Lactoylglutathione <=> Glutathione + Methylglyoxal (R02530, EC 4.4.1.5). Catalysed by lactoylglutathione lyase: HMPREF9243_1197.
- Mannitol <=> D-Mannitol 1-phosphate. Protein N(pi)-phospho-L-histidine + Mannitol <=> Protein histidine + D-Mannitol 1-phosphate (R02704, EC 2.7.1.197). Catalysed by mannitol PTS system EIIA component: HMPREF9243_1807; mannitol PTS system EIICBA or EIICB component: mtlA (HMPREF9243_1809).
- beta-D-Fructose 6-phosphate <=> alpha-D-Glucose 6-phosphate. alpha-D-Glucose 6-phosphate <=> beta-D-Fructose 6-phosphate (R02740, EC 5.3.1.9). Catalysed by glucose-6-phosphate isomerase: pgi.
- 2-Deoxy-D-ribose 5-phosphate <=> D-Glyceraldehyde 3-phosphate. 2-Deoxy-D-ribose 5-phosphate <=> D-Glyceraldehyde 3-phosphate + Acetaldehyde (R01066, EC 4.1.2.4). Catalysed by deoxyribose-phosphate aldolase: deoC (HMPREF9243_0259), deoC (HMPREF9243_0718).
- 2-Deoxy-D-ribose 5-phosphate <=> Deoxyribose. 2-Deoxy-D-ribose 5-phosphate + ADP <=> Deoxyribose + ATP (R02750, EC 2.7.1.15). Catalysed by ribokinase: HMPREF9243_0900.
- 3-Oxoacyl-[acyl-carrier protein] <=> (3R)-3-Hydroxyacyl-[acyl-carrier protein]. (3R)-3-Hydroxyacyl-[acyl-carrier protein] + NADP+ <=> 3-Oxoacyl-[acyl-carrier protein] + NADPH + H+ (R02767, EC 1.1.1.100). Catalysed by 3-oxoacyl-[acyl-carrier protein] reductase: fabG.
- (3R)-3-Hydroxyacyl-[acyl-carrier protein] <=> trans-2,3-Dehydroacyl-[acyl-carrier protein]. (3R)-3-Hydroxyacyl-[acyl-carrier protein] <=> trans-2,3-Dehydroacyl-[acyl-carrier protein] + H2O (R10208, EC 4.2.1.59). Catalysed by 3-hydroxyacyl-[acyl-carrier-protein] dehydratase: fabZ.
- UDP-N-acetylmuramoyl-L-alanine <=> UDP-N-acetylmuramoyl-L-alanyl-D-glutamate. ATP + UDP-N-acetylmuramoyl-L-alanine + D-Glutamate <=> ADP + Orthophosphate + UDP-N-acetylmuramoyl-L-alanyl-D-glutamate (R02783, EC 6.3.2.9). Catalysed by UDP-N-acetylmuramoylalanine--D-glutamate ligase: murD (HMPREF9243_1418).
- UDP-N-acetylmuramoyl-L-alanyl-gamma-D-glutamyl-L-lysine <=> UDPMurNAc(oyl-L-Ala-D-gamma-Glu-L-Lys-D-Ala-D-Ala). ATP + UDP-N-acetylmuramoyl-L-alanyl-gamma-D-glutamyl-L-lysine + D-Alanyl-D-alanine <=> ADP + Orthophosphate + UDPMurNAc(oyl-L-Ala-D-gamma-Glu-L-Lys-D-Ala-D-Ala) (R04573, EC 6.3.2.10). Catalysed by UDP-N-acetylmuramoyl-tripeptide--D-alanyl-D-alanine ligase: murF.
- UDPMurNAc(oyl-L-Ala-D-gamma-Glu-L-Lys-D-Ala-D-Ala) <=> MurAc(oyl-L-Ala-D-gamma-Glu-L-Lys-D-Ala-D-Ala)-diphospho-undecaprenol. UDPMurNAc(oyl-L-Ala-D-gamma-Glu-L-Lys-D-Ala-D-Ala) + di-trans,poly-cis-Undecaprenyl phosphate <=> UMP + MurAc(oyl-L-Ala-D-gamma-Glu-L-Lys-D-Ala-D-Ala)-diphospho-undecaprenol (R05629, EC 2.7.8.13). Catalysed by phospho-N-acetylmuramoyl-pentapeptide-transferase: mraY.
- MurAc(oyl-L-Ala-D-gamma-Glu-L-Lys-D-Ala-D-Ala)-diphospho-undecaprenol <=> Undecaprenyl-diphospho-N-acetylmuramoyl-(N-acetylglucosamine)-L-alanyl-gamma-D-glutamyl-L-lysyl-D-alanyl-D-alanine. MurAc(oyl-L-Ala-D-gamma-Glu-L-Lys-D-Ala-D-Ala)-diphospho-undecaprenol + UDP-N-acetyl-alpha-D-glucosamine <=> Undecaprenyl-diphospho-N-acetylmuramoyl-(N-acetylglucosamine)-L-alanyl-gamma-D-glutamyl-L-lysyl-D-alanyl-D-alanine + UDP (R05662, EC 2.4.1.227). Catalysed by UDP-N-acetylglucosamine--N-acetylmuramyl-(pentapeptide) pyrophosphoryl-undecaprenol N-acetylglucosamine transferase: murG.
- Undecaprenyl-diphospho-N-acetylmuramoyl-(N-acetylglucosamine)-L-alanyl-gamma-D-glutamyl-L-lysyl-D-alanyl-D-alanine <=> Undecaprenyl-diphospho-N-acetylmuramoyl-(N-acetylglucosamine)-L-alanyl-D-isoglutaminyl-L-lysyl-D-alanyl-D-alanine. ATP + Undecaprenyl-diphospho-N-acetylmuramoyl-(N-acetylglucosamine)-L-alanyl-gamma-D-glutamyl-L-lysyl-D-alanyl-D-alanine + Ammonia <=> ADP + Orthophosphate + Undecaprenyl-diphospho-N-acetylmuramoyl-(N-acetylglucosamine)-L-alanyl-D-isoglutaminyl-L-lysyl-D-alanyl-D-alanine (R05030, EC 6.3.5.13). Catalysed by lipid II isoglutaminyl synthase (glutamine-hydrolysing): HMPREF9243_1268; lipid II isoglutaminyl synthase (glutamine-hydrolysing): HMPREF9243_1269.
- Undecaprenyl-diphospho-N-acetylmuramoyl-(N-acetylglucosamine)-L-alanyl-D-isoglutaminyl-L-lysyl-D-alanyl-D-alanine <=> Undecaprenyl-diphospho-N-acetylmuramoyl-(N-acetylglucosamine)-L-alanyl-D-isoglutaminyl-L-lysyl-(glycyl)-D-alanyl-D-alanine. Glycyl-tRNA(Gly) + Undecaprenyl-diphospho-N-acetylmuramoyl-(N-acetylglucosamine)-L-alanyl-D-isoglutaminyl-L-lysyl-D-alanyl-D-alanine <=> tRNA(Gly) + Undecaprenyl-diphospho-N-acetylmuramoyl-(N-acetylglucosamine)-L-alanyl-D-isoglutaminyl-L-lysyl-(glycyl)-D-alanyl-D-alanine (R08776, EC 2.3.2.16). Catalysed by peptidoglycan pentaglycine glycine transferase (the first glycine): femX (HMPREF9243_0081).
- Undecaprenyl-diphospho-N-acetylmuramoyl-(N-acetylglucosamine)-L-alanyl-gamma-D-glutamyl-L-lysyl-(L-alanyl)-D-alanyl-D-alanine <=> Undecaprenyl-diphospho-N-acetylmuramoyl-(N-acetylglucosamine)-L-alanyl-gamma-D-glutamyl-L-lysyl-(L-alanyl-L-alanyl)-D-alanyl-D-alanine. L-Alanyl-tRNA + Undecaprenyl-diphospho-N-acetylmuramoyl-(N-acetylglucosamine)-L-alanyl-gamma-D-glutamyl-L-lysyl-(L-alanyl)-D-alanyl-D-alanine <=> tRNA(Ala) + Undecaprenyl-diphospho-N-acetylmuramoyl-(N-acetylglucosamine)-L-alanyl-gamma-D-glutamyl-L-lysyl-(L-alanyl-L-alanyl)-D-alanyl-D-alanine (R08780, EC 2.3.2.-). Catalysed by alanine adding enzyme: HMPREF9243_1543.
- Pantetheine <=> Pantetheine 4'-phosphate. ATP + Pantetheine <=> ADP + Pantetheine 4'-phosphate (R02971, EC 2.7.1.33). Catalysed by type I pantothenate kinase: coaA.
- 3-Mercaptolactate <=> Mercaptopyruvate. 3-Mercaptolactate + NAD+ <=> Mercaptopyruvate + NADH + H+ (R03104, EC 1.1.1.27). Catalysed by L-lactate dehydrogenase: HMPREF9243_0564, HMPREF9243_0952.
- UDP-N-acetylmuramoyl-L-alanine <=> UDP-N-acetylmuramate. ATP + UDP-N-acetylmuramate + L-Alanine <=> ADP + Orthophosphate + UDP-N-acetylmuramoyl-L-alanine (R03193, EC 6.3.2.8). Catalysed by UDP-N-acetylmuramate--alanine ligase: murC (HMPREF9243_0659).
- O-Acetyl-L-homoserine <=> L-Cystathionine. O-Acetyl-L-homoserine + L-Cysteine <=> L-Cystathionine + Acetate (R03217, EC 2.5.1.48). Catalysed by cystathionine gamma-synthase: HMPREF9243_0054.
- 4-Trimethylammoniobutanal <=> 4-Trimethylammoniobutanoate. 4-Trimethylammoniobutanal + NAD+ + H2O <=> 4-Trimethylammoniobutanoate + NADH + H+ (R03283, EC 1.2.1.3). Catalysed by aldehyde dehydrogenase (NAD+): HMPREF9243_1132, HMPREF9243_1816.
- 2-Carboxy-2,5-dihydro-5-oxofuran-2-acetate <=> 2-Oxo-2,3-dihydrofuran-5-acetate. 2-Carboxy-2,5-dihydro-5-oxofuran-2-acetate <=> 2-Oxo-2,3-dihydrofuran-5-acetate + CO2 (R03470, EC 4.1.1.44). Catalysed by 4-carboxymuconolactone decarboxylase: HMPREF9243_0123.
- 2',3'-Cyclic AMP <=> 3'-AMP. 2',3'-Cyclic AMP + H2O <=> 3'-AMP (R03537, EC 3.1.4.16). Catalysed by 2',3'-cyclic-nucleotide 2'-phosphodiesterase / 3'-nucleotidase: HMPREF9243_1949.
- 3'-AMP <=> Adenosine. 3'-AMP + H2O <=> Adenosine + Orthophosphate (R01562, EC 3.1.3.6). Catalysed by 2',3'-cyclic-nucleotide 2'-phosphodiesterase / 3'-nucleotidase: HMPREF9243_1949.
- 2',3'-Cyclic UMP <=> 3'-UMP. 2',3'-Cyclic UMP + H2O <=> 3'-UMP (R03538, EC 3.1.4.16). Catalysed by 2',3'-cyclic-nucleotide 2'-phosphodiesterase / 3'-nucleotidase: HMPREF9243_1949.
- 3'-UMP <=> Uridine. 3'-UMP + H2O <=> Uridine + Orthophosphate (R01877, EC 3.1.3.6). Catalysed by 2',3'-cyclic-nucleotide 2'-phosphodiesterase / 3'-nucleotidase: HMPREF9243_1949.
- Carbamate <=> Carbamoyl phosphate. ATP + Carbamate <=> ADP + Carbamoyl phosphate (R01395, EC 2.7.2.2, 6.3.5.5). Catalysed by carbamate kinase: arcC; carbamoyl-phosphate synthase small subunit: carA.
- Glutaminyl-tRNA <=> L-Glutamyl-tRNA(Gln). Glutaminyl-tRNA + L-Glutamate + Orthophosphate + ADP <=> L-Glutamyl-tRNA(Gln) + L-Glutamine + ATP + H2O (R03905, EC 6.3.5.7). Catalysed by aspartyl-tRNA(Asn)/glutamyl-tRNA(Gln) amidotransferase subunit A: gatA (HMPREF9243_1958); aspartyl-tRNA(Asn)/glutamyl-tRNA(Gln) amidotransferase subunit B: gatB (HMPREF9243_1957); aspartyl-tRNA(Asn)/glutamyl-tRNA(Gln) amidotransferase subunit C: gatC (HMPREF9243_1959).
- L-Glutamyl-tRNA(Gln) <=> L-Glutamate. ATP + L-Glutamate + tRNA(Gln) <=> AMP + Diphosphate + L-Glutamyl-tRNA(Gln) (R03651, EC 6.1.1.24). Catalysed by nondiscriminating glutamyl-tRNA synthetase: gltX.
- 2',3'-Cyclic CMP <=> 3'-CMP. 2',3'-Cyclic CMP + H2O <=> 3'-CMP (R03929, EC 3.1.4.16). Catalysed by 2',3'-cyclic-nucleotide 2'-phosphodiesterase / 3'-nucleotidase: HMPREF9243_1949.
- 3'-CMP <=> Cytidine. 3'-CMP + H2O <=> Cytidine + Orthophosphate (R02370, EC 3.1.3.6). Catalysed by 2',3'-cyclic-nucleotide 2'-phosphodiesterase / 3'-nucleotidase: HMPREF9243_1949.
- 5-Hydroxyindoleacetaldehyde <=> 5-Hydroxyindoleacetate. 5-Hydroxyindoleacetaldehyde + NAD+ + H2O <=> 5-Hydroxyindoleacetate + H+ + NADH (R04903, EC 1.2.1.3). Catalysed by aldehyde dehydrogenase (NAD+): HMPREF9243_1132, HMPREF9243_1816.
- L-Selenocysteine <=> L-Selenocystathionine. O-Phosphorylhomoserine + L-Selenocysteine <=> L-Selenocystathionine + Orthophosphate (R04944, EC 2.5.1.48). Catalysed by cystathionine gamma-synthase: HMPREF9243_0054.
- L-Selenocystathionine <=> Selenohomocysteine. L-Selenocystathionine + H2O <=> Selenohomocysteine + Ammonia + Pyruvate (R04941, EC 4.4.1.13). Catalysed by cysteine-S-conjugate beta-lyase: HMPREF9243_0100.
- Selenohomocysteine <=> L-Selenomethionine. Selenohomocysteine + 5-Methyltetrahydropteroyltri-L-glutamate <=> L-Selenomethionine + Tetrahydropteroyltri-L-glutamate (R09365, EC 2.1.1.14). Catalysed by 5-methyltetrahydropteroyltriglutamate--homocysteine methyltransferase: metE, HMPREF9243_1868.
- L-Selenomethionine <=> Selenomethionyl-tRNA(Met). ATP + L-Selenomethionine + tRNA(Met) <=> AMP + Diphosphate + Selenomethionyl-tRNA(Met) (R04773, EC 6.1.1.10). Catalysed by methionyl-tRNA synthetase: metG (HMPREF9243_1687).
- L-Selenocysteine <=> L-Selenocystathionine. O-Succinyl-L-homoserine + L-Selenocysteine <=> L-Selenocystathionine + Succinate (R04946, EC 2.5.1.48). Catalysed by cystathionine gamma-synthase: HMPREF9243_0054.
- D-Urobilinogen <=> Bilirubin beta-diglucuronide. Bilirubin beta-diglucuronide + 2 H2O + 3 Reduced acceptor <=> D-Urobilinogen + 2 D-Glucuronate + 3 Acceptor (R04979, EC 3.2.1.31). Catalysed by beta-glucuronidase: HMPREF9243_1778.
- 2',3'-Cyclic GMP <=> Guanosine 3'-phosphate. 2',3'-Cyclic GMP + H2O <=> Guanosine 3'-phosphate (R05135, EC 3.1.4.16). Catalysed by 2',3'-cyclic-nucleotide 2'-phosphodiesterase / 3'-nucleotidase: HMPREF9243_1949.
- Guanosine 3'-phosphate <=> Guanosine. Guanosine 3'-phosphate + H2O <=> Guanosine + Orthophosphate (R02148, EC 3.1.3.6). Catalysed by 2',3'-cyclic-nucleotide 2'-phosphodiesterase / 3'-nucleotidase: HMPREF9243_1949.
- trans-3-Chloroacrylic acid <=> trans-3-Chloroallyl aldehyde. trans-3-Chloroallyl aldehyde + H2O <=> trans-3-Chloroacrylic acid + 2 H+ (R05237, EC 1.2.1.3). Catalysed by aldehyde dehydrogenase (NAD+): HMPREF9243_1132, HMPREF9243_1816.
- trans-3-Chloroallyl aldehyde <=> trans-3-Chloro-2-propene-1-ol. trans-3-Chloro-2-propene-1-ol + NAD+ <=> trans-3-Chloroallyl aldehyde + NADH + H+ (R05233, EC 1.1.1.1). Catalysed by acetaldehyde dehydrogenase / alcohol dehydrogenase: HMPREF9243_0076.
- cis-3-Chloroacrylic acid <=> cis-3-Chloroallyl aldehyde. cis-3-Chloroallyl aldehyde + H2O <=> cis-3-Chloroacrylic acid + 2 H+ (R05238, EC 1.2.1.3). Catalysed by aldehyde dehydrogenase (NAD+): HMPREF9243_1132, HMPREF9243_1816.
- cis-3-Chloroallyl aldehyde <=> cis-3-Chloro-2-propene-1-ol. cis-3-Chloro-2-propene-1-ol + NAD+ <=> cis-3-Chloroallyl aldehyde + NADH + H+ (R05234, EC 1.1.1.1). Catalysed by acetaldehyde dehydrogenase / alcohol dehydrogenase: HMPREF9243_0076.
- Chloroacetic acid <=> Chloroacetaldehyde. Chloroacetaldehyde + NAD+ + H2O <=> Chloroacetic acid + NADH + H+ (R05286, EC 1.2.1.3). Catalysed by aldehyde dehydrogenase (NAD+): HMPREF9243_1132, HMPREF9243_1816.
- Cobalt-precorrin 3 <=> Cobalt-precorrin 4. Cobalt-precorrin 3 + S-Adenosyl-L-methionine <=> Cobalt-precorrin 4 + S-Adenosyl-L-homocysteine (R05809, EC 2.1.1.131). Catalysed by precorrin-3B C17-methyltransferase / cobalt-factor III methyltransferase: cobJ.
- D-Sorbitol <=> Sorbitol 6-phosphate. Protein N(pi)-phospho-L-histidine + D-Sorbitol <=> Protein histidine + Sorbitol 6-phosphate (R05820, EC 2.7.1.198). Catalysed by glucitol/sorbitol PTS system EIIA component: HMPREF9243_0310; glucitol/sorbitol PTS system EIIB component: HMPREF9243_0309; glucitol/sorbitol PTS system EIIC component: srlA (HMPREF9243_0308).
- Sorbitol 6-phosphate <=> D-Fructose 6-phosphate. Sorbitol 6-phosphate + NAD+ <=> D-Fructose 6-phosphate + NADH + H+ (R07133, EC 1.1.1.140). Catalysed by sorbitol-6-phosphate 2-dehydrogenase: HMPREF9243_0305.
- (R)-Lipoate <=> Lipoyl-AMP. ATP + (R)-Lipoate <=> Diphosphate + Lipoyl-AMP (R07770, EC 6.3.1.20). Catalysed by lipoate---protein ligase: HMPREF9243_0579, HMPREF9243_1716, HMPREF9243_1775.
- (S)-2-Aminobutanoate <=> 2-Oxobutanoate. (S)-2-Aminobutanoate + 2-Oxoglutarate <=> 2-Oxobutanoate + L-Glutamate (R10991, EC 2.6.1.42). Catalysed by branched-chain amino acid aminotransferase: ilvE.
- (S)-2-Aminobutanoate <=> gamma-L-Glutamyl-L-2-aminobutyrate. ATP + L-Glutamate + (S)-2-Aminobutanoate <=> ADP + Orthophosphate + gamma-L-Glutamyl-L-2-aminobutyrate (R10993, EC 6.3.2.2). Catalysed by glutamate---cysteine ligase: gshAB.
- (R)-Lipoate <=> Enzyme N6-(lipoyl)lysine. ATP + (R)-Lipoate + [Lipoyl-carrier protein]-L-lysine <=> Protein N6-(lipoyl)lysine + AMP + Diphosphate (R11143, EC 6.3.1.20). Catalysed by lipoate---protein ligase: HMPREF9243_0579, HMPREF9243_1716, HMPREF9243_1775.
- Acyl-[acyl-carrier protein] <=> Acyl phosphate. Acyl-[acyl-carrier protein] + Orthophosphate <=> Acyl phosphate + Acyl-carrier protein (R12240, EC 2.3.1.274). Catalysed by phosphate acyltransferase: plsX (HMPREF9243_1551).
- (R)-Lipoate <=> Lipoylprotein. ATP + (R)-Lipoate + Glycine cleavage system H <=> Lipoylprotein + AMP + Diphosphate (R12433, EC 6.3.1.20). Catalysed by lipoate---protein ligase: HMPREF9243_0579, HMPREF9243_1716, HMPREF9243_1775.
- Dihydrolipoate <=> Dihydrolipoyl-AMP. ATP + Dihydrolipoate <=> Dihydrolipoyl-AMP + Diphosphate (R12434). Catalysed by lipoate---protein ligase: HMPREF9243_0579, HMPREF9243_1716, HMPREF9243_1775.
- Acyl-[acyl-carrier protein] + Malonyl-[acyl-carrier protein] <=> 3-Oxoacyl-[acyl-carrier protein] + CO2 + Acyl-carrier protein (R02768, EC 2.3.1.179). Catalysed by 3-oxoacyl-[acyl-carrier-protein] synthase II: fabF.

Other genes on the map:
- HMPREF9243_0820: ATP synthase ab domain protein [K02117; EC 7.1.2.2, 7.2.2.1]
- HMPREF9243_1451: ATP synthase ab domain protein [K02117; EC 7.1.2.2, 7.2.2.1]
- HMPREF9243_0819: ATP synthase ab domain protein [K02118]
- HMPREF9243_0825: hypothetical protein [K02119]
- HMPREF9243_1454: putative ATP synthase, subunit E [K02121]
- HMPREF9243_1456: V-type sodium ATPase, I subunit [K02123]
- nagB (HMPREF9243_1810): glucosamine-6-phosphate deaminase [K02564; EC 3.5.99.6]
- HMPREF9243_0700: transglycosylase [K03693]
- HMPREF9243_1232: penicillin-binding protein, 1A family [K05366; EC 2.4.99.28, 3.4.16.4]
- HMPREF9243_0086: serine-type D-Ala-D-Ala carboxypeptidase [K07258; EC 3.4.16.4]
- HMPREF9243_1639: serine-type D-Ala-D-Ala carboxypeptidase [K07260; EC 3.4.17.14]
- HMPREF9243_1420: penicillin-binding protein, transpeptidase domain protein [K08724]
- HMPREF9243_0643: penicillin-binding protein, 1A family [K12555; EC 2.4.99.28, 3.4.16.4]
- HMPREF9243_1507: penicillin-binding protein, transpeptidase domain protein [K21465]

Modules complete in this genome:
- Lysine biosynthesis, DAP dehydrogenase pathway, aspartate => lysine (M00526)
- Cysteine biosynthesis, serine => cysteine (M00021)
- C10-C20 isoprenoid biosynthesis, bacteria (M00364)
- De novo purine biosynthesis, PRPP + glutamine => IMP (M00048)
- C1-unit interconversion, prokaryotes (M00140)
- Formaldehyde assimilation, ribulose monophosphate pathway (M00345)
- Glycolysis, core module involving three-carbon compounds (M00002)
- Pentose phosphate pathway (Pentose phosphate cycle) (M00004)
- PRPP biosynthesis, ribose-5P => PRPP (M00005)
- Pentose phosphate pathway, oxidative phase, glucose-6P => ribulose-5P (M00006)
- Glycolysis (Embden-Meyerhof pathway), glucose => pyruvate (M00001)
- Pentose phosphate pathway, non-oxidative phase, fructose-6P => ribose-5P (M00007)
- Proline biosynthesis, glutamate => proline (M00015)
- Methionine biosynthesis, aspartate => homoserine => methionine (M00017)
- Threonine biosynthesis, aspartate => homoserine => threonine (M00018)
- Coenzyme A biosynthesis, pantothenate => CoA (M00120)
- UDP-Glc biosynthesis, Glc => UDP-Glc (M00549)
- Phosphate acetyltransferase-acetate kinase pathway, acetyl-CoA => acetate (M00579)
- Pentose phosphate pathway, archaea, fructose-6P => ribose-5P (M00580)
- Fatty acid biosynthesis, initiation (M00082)
- Fatty acid biosynthesis, elongation (M00083)
- Pyruvate oxidation, pyruvate => acetyl-CoA (M00307)
- Arginine biosynthesis, ornithine => arginine (M00844)
- UDP-GlcNAc biosynthesis, prokaryotes, Fru-6P => UDP-GlcNAc (M00909)
- Pyridoxal phosphate biosynthesis, R5P + glyceraldehyde-3P + glutamine => pyridoxal-P (M00916)
- UDP-MurNAc biosynthesis, Fru-6P => UDP-MurNAc (M00995)

Related pathways:
- Glycolysis / Gluconeogenesis; Citrate cycle (TCA cycle); Pentose phosphate pathway; Pentose and glucuronate interconversions; Fructose and mannose metabolism; Galactose metabolism; Ascorbate and aldarate metabolism; Fatty acid biosynthesis; Fatty acid degradation; Oxidative phosphorylation; Arginine biosynthesis; Purine metabolism; Pyrimidine metabolism; Alanine, aspartate and glutamate metabolism; Glycine, serine and threonine metabolism; Monobactam biosynthesis; Cysteine and methionine metabolism; Valine, leucine and isoleucine degradation; Valine, leucine and isoleucine biosynthesis; Lysine biosynthesis; Lysine degradation; Arginine and proline metabolism; Carbapenem biosynthesis; Histidine metabolism; Phenylalanine metabolism; Benzoate degradation; Tryptophan metabolism; Phenylalanine, tyrosine and tryptophan biosynthesis; Taurine and hypotaurine metabolism; Selenocompound metabolism; Cyanoamino acid metabolism; D-Amino acid metabolism; Glutathione metabolism; Starch and sucrose metabolism; Amino sugar and nucleotide sugar metabolism; Streptomycin biosynthesis; O-Antigen nucleotide sugar biosynthesis; Exopolysaccharide biosynthesis; Peptidoglycan biosynthesis; Teichoic acid biosynthesis; Glycerolipid metabolism; Inositol phosphate metabolism; Glycerophospholipid metabolism; Pyruvate metabolism; Chloroalkane and chloroalkene degradation; Naphthalene degradation; Aminobenzoate degradation; Glyoxylate and dicarboxylate metabolism; Propanoate metabolism; Styrene degradation; Butanoate metabolism; One carbon pool by folate; Methane metabolism; Carbon fixation by Calvin cycle; Other carbon fixation pathways; Thiamine metabolism; Riboflavin metabolism; Vitamin B6 metabolism; Nicotinate and nicotinamide metabolism; Pantothenate and CoA biosynthesis; Biotin metabolism; Lipoic acid metabolism; Folate biosynthesis; Porphyrin metabolism; Terpenoid backbone biosynthesis; Nitrogen metabolism; Sulfur metabolism
